Lactobacillus oryzae JCM 18671 (Tjmoutinho/Lactobacillus): Thiamine metabolism
Organism: Secundilactobacillus oryzae JCM 18671
7 reactions and 11 genes.
The model file names no subsystems; reactions are grouped by the subsystem or pathway that their identifiers have in BiGG, VMH, KEGG or MetaCyc, so a group may be only a fragment of its pathway.

1. ATP:thiamine diphosphotransferase, EC 2.7.6.2
   ATP + Thiamin ⇌ AMP + TPP + H+  (cytosol)
   Genes: 1291743_._4_._peg_._258

2. ATP:thiamin-phosphate phosphotransferase, EC 2.7.4.16
   ATP + H+ + Thiamine phosphate ⇌ ADP + TPP  (cytosol)
   Genes: 1291743_._4_._peg_._1433

3. Thiamin hydrolase, EC 3.5.99.2
   H2O + Thiamin → H+ + Toxopyrimidine + 4-Methyl-5--2-hydroxyethyl-thiazole  (cytosol)
   Genes: 1291743_._4_._peg_._1937 or 1291743_._4_._peg_._2443

4. ATP:4-amino-5-hydroxymethyl-2-methylpyrimidine 5-phosphotransferase, EC 2.7.1.49
   ATP + Toxopyrimidine ⇌ ADP + H+ + 4-Amino-5-phosphomethyl-2-methylpyrimidine  (cytosol)
   Genes: 1291743_._4_._peg_._2021 or 1291743_._4_._peg_._2022 or 1291743_._4_._peg_._838 or 1291743_._4_._peg_._839 or 1291743_._4_._peg_._840

5. ATP:4-amino-2-methyl-5-phosphomethylpyrimidine phosphotransferase, EC 2.7.4.7
   ATP + H+ + 4-Amino-5-phosphomethyl-2-methylpyrimidine ⇌ ADP + 4-Amino-2-methyl-5-diphosphomethylpyrimidine  (cytosol)
   Genes: 1291743_._4_._peg_._2021 or 1291743_._4_._peg_._2022 or 1291743_._4_._peg_._838 or 1291743_._4_._peg_._839 or 1291743_._4_._peg_._840

6. 2-methyl-4-amino-5-hydroxymethylpyrimidine-diphosphate:4-methyl-5-(2-phosphoethyl)-thiazole 2-methyl-4-aminopyridine-5-methenyltransferase, EC 2.5.1.3
   4-Methyl-5--2-phosphoethyl-thiazole + 4-Amino-2-methyl-5-diphosphomethylpyrimidine ⇌ PPi + Thiamine phosphate  (cytosol)
   Genes: 1291743_._4_._peg_._837

7. ATP:4-methyl-5-(2-hydroxyethyl)-thiazole 2-phosphotransferase, EC 2.7.1.50
   ATP + 4-Methyl-5--2-hydroxyethyl-thiazole ⇌ ADP + H+ + 4-Methyl-5--2-phosphoethyl-thiazole  (cytosol)
   Genes: 1291743_._4_._peg_._841

Genes: 1291743_._4_._peg_._837, 1291743_._4_._peg_._2021, 1291743_._4_._peg_._2022, 1291743_._4_._peg_._838, 1291743_._4_._peg_._839, 1291743_._4_._peg_._840, 1291743_._4_._peg_._258, 1291743_._4_._peg_._1937, 1291743_._4_._peg_._2443, 1291743_._4_._peg_._841, 1291743_._4_._peg_._1433